Lactobacillus sharpeae JCM 1186 = DSM 20505 (Tjmoutinho/Lactobacillus): Reactions with no subsystem (part 2 of 2)
Organism: Lacticaseibacillus sharpeae JCM 1186 = DSM 20505
241 reactions and 217 genes.

114. ATP:D-fructose 6-phosphotransferase (rxn00547_c), EC 2.7.1.1, 2.7.1.4
   ATP + D-Fructose <=> ADP + H+ + D-fructose-6-phosphate  (cytosol)
   Genes: 1291052_._4_._peg_._2251

115. ITP:D-fructose-6-phosphate 1-phosphotransferase (rxn00557_c), EC 2.7.1.11
   ITP + D-fructose-6-phosphate <=> H+ + IDP + D-fructose-1,6-bisphosphate  (cytosol)
   Genes: 1291052_._4_._peg_._1277 or 1291052_._4_._peg_._2767

116. UTP:D-fructose-6-phosphate 1-phosphotransferase (rxn00556_c), EC 2.7.1.11
   UTP + D-fructose-6-phosphate <=> UDP + H+ + D-fructose-1,6-bisphosphate  (cytosol)
   Genes: 1291052_._4_._peg_._1277 or 1291052_._4_._peg_._2767

117. ADP:D-fructose-6-phosphate 1-phosphotransferase (rxn04043_c), EC 2.7.1.146
   ADP + D-fructose-6-phosphate <=> AMP + 2 H+ + D-fructose-1,6-bisphosphate  (cytosol)
   Genes: 1291052_._4_._peg_._187

118. CTP:D-fructose-6-phosphate 1-phosphotransferase (rxn00554_c), EC 2.7.1.11
   CTP + D-fructose-6-phosphate <=> H+ + CDP + D-fructose-1,6-bisphosphate  (cytosol)
   Genes: 1291052_._4_._peg_._1277 or 1291052_._4_._peg_._2767

119. D-mannose-6-phosphate aldose-ketose-isomerase (rxn00559_c), EC 5.3.1.8
   D-mannose-6-phosphate <=> D-fructose-6-phosphate  (cytosol)
   Genes: 1291052_._4_._peg_._634

120. D-glucose-6-phosphate aldose-ketose-isomerase (rxn00558_c), EC 5.3.1.9
   D-glucose-6-phosphate <=> D-fructose-6-phosphate  (cytosol)
   Genes: 1291052_._4_._peg_._1138

121. Maltodextrin glucosidase (maltoheptaose) (rxn08936_c)
   H2O + Maltoheptaose <=> D-Glucose + Maltohexaose  (cytosol)
   Genes: 1291052_._4_._peg_._1780 or 1291052_._4_._peg_._7

122. RNA transcription (rxn13784_c)
   => RNA transcription  (cytosol)
   Genes: (1291052_._4_._peg_._3 or 1291052_._4_._peg_._4) and (1291052_._4_._peg_._461 or 1291052_._4_._peg_._462) and (1291052_._4_._peg_._5 or 1291052_._4_._peg_._6) and 1291052_._4_._peg_._1180 and 1291052_._4_._peg_._1752 and 1291052_._4_._peg_._2213 and 1291052_._4_._peg_._54 and 1291052_._4_._peg_._790 and 1291052_._4_._peg_._791

123. N-Methylhexanamide amidohydrolase (rxn02584_c), EC 3.5.1.39
   H2O + N-Methylhexanamide <=> Methanamine + Hexanoate  (cytosol)
   Genes: 1291052_._4_._peg_._2512 or 1291052_._4_._peg_._2513

124. CDP-diacylglycerol synthetase (n-C12:0) (rxn08306_c), EC 2.7.7.41
   CTP + 1,2-didodecanoyl-sn-glycerol 3-phosphate <=> PPi + H+ + CDP-1,2-didodecanoylglycerol  (cytosol)
   Genes: 1291052_._4_._peg_._1763

125. alpha-D-Hexose 1-phosphate 1,6-phosphomutase (rxn02379_c), EC 5.4.2.2
   alpha-D-Hexose 1-phosphate <=> alpha-D-Hexose 6-phosphate  (cytosol)
   Genes: 1291052_._4_._peg_._12 or 1291052_._4_._peg_._1802

126. Acetyl-CoA:maltose O-acetyltransferase (rxn01133_c), EC 2.3.1.79
   Acetyl-CoA + Maltose => CoA + Acetyl-maltose  (cytosol)
   Genes: 1291052_._4_._peg_._1715

127. isotetradecanoyl-lipoteichoic acid synthesis (n=24), unlinked, D-alanine substituted (rxn10321_c)
   24 ATP + 24 D-Alanine + Isotetradecanoyllipoteichoic acid (n=24), linked, unsubstituted => 24 PPi + 24 AMP + 48 H+ + Isotetradecanoyllipoteichoic acid (n=24), linked, D-alanine substituted  (cytosol)
   Genes: 1291052_._4_._peg_._1680

128. aminopeptidase (rxn12643_c), EC 3.4.13.18
   H2O + Ala-Leu => L-Alanine + L-Leucine  (cytosol)
   Genes: (1291052_._4_._peg_._1825 or 1291052_._4_._peg_._597) or 1291052_._4_._peg_._269

129. Secondary_alcohol:NAD+ oxidoreductase (rxn05872_c), EC 1.1.1.1
   NAD + Secondary alcohol <=> NADH + H+ + Ketone  (cytosol)
   Genes: 1291052_._4_._peg_._1622 or 1291052_._4_._peg_._1623 or 1291052_._4_._peg_._79

130. FACOAL170(anteiso) (rxn05251_c), EC 6.2.1.3
   ATP + CoA + fa12 => PPi + AMP + fa12coa  (cytosol)
   Genes: 1291052_._4_._peg_._126 or 1291052_._4_._peg_._2630

131. Protein biosynthesis (rxn13782_c)
   => Protein biosynthesis  (cytosol)
   Genes: (1291052_._4_._peg_._1247 or 1291052_._4_._peg_._1248) and (1291052_._4_._peg_._1305 or 1291052_._4_._peg_._2036) and (1291052_._4_._peg_._2031 or 1291052_._4_._peg_._2032) and (1291052_._4_._peg_._231 or 1291052_._4_._peg_._232 or 1291052_._4_._peg_._233) and (1291052_._4_._peg_._234 or 1291052_._4_._peg_._235) and (1291052_._4_._peg_._2499 or 1291052_._4_._peg_._41) and (1291052_._4_._peg_._2569 or 1291052_._4_._peg_._2570) and (1291052_._4_._peg_._2682 or 1291052_._4_._peg_._2683) and (1291052_._4_._peg_._2779 or 1291052_._4_._peg_._2780) and (1291052_._4_._peg_._429 or 1291052_._4_._peg_._430) and (1291052_._4_._peg_._465 or 1291052_._4_._peg_._466) and (1291052_._4_._peg_._467 or 1291052_._4_._peg_._468) and (1291052_._4_._peg_._47 or 1291052_._4_._peg_._48) and (1291052_._4_._peg_._481 or 1291052_._4_._peg_._482) and (1291052_._4_._peg_._510 or 1291052_._4_._peg_._511) and 1291052_._4_._peg_._1188 and 1291052_._4_._peg_._1196 and 1291052_._4_._peg_._1213 and 1291052_._4_._peg_._1214 and 1291052_._4_._peg_._1249 and 1291052_._4_._peg_._1276 and 1291052_._4_._peg_._1301 and 1291052_._4_._peg_._1341 and 1291052_._4_._peg_._1365 and 1291052_._4_._peg_._1427 and 1291052_._4_._peg_._1449 and 1291052_._4_._peg_._1769 and 1291052_._4_._peg_._1785 and 1291052_._4_._peg_._2040 and 1291052_._4_._peg_._2184 and 1291052_._4_._peg_._2186 and 1291052_._4_._peg_._22 and 1291052_._4_._peg_._2212 and 1291052_._4_._peg_._2294 and 1291052_._4_._peg_._23 and 1291052_._4_._peg_._230 and 1291052_._4_._peg_._2526 and 1291052_._4_._peg_._2527 and 1291052_._4_._peg_._2533 and 1291052_._4_._peg_._2550 and 1291052_._4_._peg_._27 and 1291052_._4_._peg_._28 and 1291052_._4_._peg_._29 and 1291052_._4_._peg_._2911 and 1291052_._4_._peg_._2950 and 1291052_._4_._peg_._2955 and 1291052_._4_._peg_._30 and 1291052_._4_._peg_._308 and 1291052_._4_._peg_._309 and 1291052_._4_._peg_._31 and 1291052_._4_._peg_._32 and 1291052_._4_._peg_._33 and 1291052_._4_._peg_._332 and 1291052_._4_._peg_._34 and 1291052_._4_._peg_._35 and 1291052_._4_._peg_._36 and 1291052_._4_._peg_._37 and 1291052_._4_._peg_._38 and 1291052_._4_._peg_._39 and 1291052_._4_._peg_._40 and 1291052_._4_._peg_._42 and 1291052_._4_._peg_._43 and 1291052_._4_._peg_._44 and 1291052_._4_._peg_._45 and 1291052_._4_._peg_._46 and 1291052_._4_._peg_._478 and 1291052_._4_._peg_._483 and 1291052_._4_._peg_._52 and 1291052_._4_._peg_._53 and 1291052_._4_._peg_._55 and 1291052_._4_._peg_._571 and 1291052_._4_._peg_._62 and 1291052_._4_._peg_._63 and 1291052_._4_._peg_._997

132. CDP-diacylglycerol synthetase (n-C16:1) (rxn08310_c), EC 2.7.7.41
   CTP + 1,2-dihexadec-9-enoyl-sn-glycerol 3-phosphate <=> PPi + H+ + CDP-1,2-dihexadec-9-enoylglycerol  (cytosol)
   Genes: 1291052_._4_._peg_._1763

133. anteisopentadecanoyl-phosphatidate cytidylyltransferase (rxn10224_c), EC 2.7.7.41
   CTP + 1,2-dianteisopentadecanoyl-sn-glycerol 3-phosphate <=> PPi + H+ + CDP-1,2-dianteisopentadecanoylglycerol  (cytosol)
   Genes: 1291052_._4_._peg_._1763

134. palmitoyl-lipoteichoic acid synthesis (n=24), unlinked, D-alanine substituted (rxn10316_c)
   24 ATP + 24 D-Alanine + Palmitoyllipoteichoic acid (n=24), linked, unsubstituted => 24 PPi + 24 AMP + 48 H+ + Palmitoyllipoteichoic acid (n=24), linked, D-alanine substituted  (cytosol)
   Genes: 1291052_._4_._peg_._1680

135. isohexadecanoyl-lipoteichoic acid synthesis (n=24), unlinked, D-alanine substituted (rxn10324_c)
   24 ATP + 24 D-Alanine + Isohexadecanoyllipoteichoic acid (n=24), linked, unsubstituted => 24 PPi + 24 AMP + 48 H+ + Isohexadecanoyllipoteichoic acid (n=24), linked, D-alanine substituted  (cytosol)
   Genes: 1291052_._4_._peg_._1680

136. fatty-acid--CoA ligase (hexadecenoate), peroxisomal (rxn09450_c)
   ATP + CoA + hexadecenoate => PPi + AMP + Hexadecenoyl-CoA  (cytosol)
   Genes: 1291052_._4_._peg_._126 or 1291052_._4_._peg_._2630

137. Maltodextrin glucosidase (dextrin) (rxn09989_c)
   5 H2O + Dextrin => 6 D-Glucose  (cytosol)
   Genes: 1291052_._4_._peg_._1780 or 1291052_._4_._peg_._7

138. UDPglucosamine 4-epimerase (rxn02737_c), EC 5.1.3.16
   UDP-glucosamine <=> UDP-galactosamine  (cytosol)
   Genes: 1291052_._4_._peg_._1725

139. Arbutin 6-phosphate glucohydrolase (rxn08025_c), EC 3.2.1.86
   H2O + Arbutin-6P <=> D-glucose-6-phosphate + Quinol  (cytosol)
   Genes: 1291052_._4_._peg_._1320 or 1291052_._4_._peg_._1329 or 1291052_._4_._peg_._1665 or 1291052_._4_._peg_._1666 or 1291052_._4_._peg_._1861

140. trehalose 6-phosphate:phosphate b-D-glucosyltransferase (rxn04020_c), EC 2.4.1.216
   Phosphate + Trehalose 6-phosphate <=> D-glucose-6-phosphate + beta-D-Glucose 1-phosphate  (cytosol)
   Genes: 1291052_._4_._peg_._1800 or 1291052_._4_._peg_._1801

141. 6-phospho-beta-glucosidase (rxn09992_c)
   H2O + Salicin-6P => D-glucose-6-phosphate + Saligenin  (cytosol)
   Genes: 1291052_._4_._peg_._1320 or 1291052_._4_._peg_._1329 or 1291052_._4_._peg_._1665 or 1291052_._4_._peg_._1666 or 1291052_._4_._peg_._1861

142. ATP:erythritol 4-phosphotransferase (rxn01754_c), EC 2.7.1.27
   ATP + Phycite <=> ADP + D-Erythritol 4-phosphate  (cytosol)
   Genes: 1291052_._4_._peg_._799 or 1291052_._4_._peg_._800

143. rxn04132 (rxn04132_c)
   H2O + 5-Hydroxyisourate => CO2 + H+ + (R)-Allantoin  (cytosol)

144. anteisopentadecanoyl-lipoteichoic acid synthesis (n=24), unlinked, D-alanine substituted (rxn10323_c)
   24 ATP + 24 D-Alanine + Anteisopentadecanoyllipoteichoic acid (n=24), linked, unsubstituted => 24 PPi + 24 AMP + 47 H+ + Anteisopentadecanoyllipoteichoic acid (n=24), linked, D-alanine substituted  (cytosol)
   Genes: 1291052_._4_._peg_._1680

145. ATP:protein-L-histidine N(pi)-phosphotransferase (rxn06197_c), EC 2.7.13.1
   ATP + Protein histidine <=> ADP + H+ + Protein N-pros-phosphohistidine  (cytosol)
   Genes: 1291052_._4_._peg_._1030

146. FACOAL140(ISO) (rxn05247_c), EC 6.2.1.3
   ATP + CoA + fa1 => PPi + AMP + fa1coa  (cytosol)
   Genes: 1291052_._4_._peg_._126 or 1291052_._4_._peg_._2630

147. CDP-diacylglycerol synthetase (n-C18:1) (rxn08312_c), EC 2.7.7.41
   CTP + 1,2-dioctadec-11-enoyl-sn-glycerol 3-phosphate <=> PPi + H+ + CDP-1,2-dioctadec-11-enoylglycerol  (cytosol)
   Genes: 1291052_._4_._peg_._1763

148. rxn06750 (rxn06750_c), EC 2.4.99.8
   CMP-N-acetylneuraminate + GM2 <=> CMP + H+ + GD2  (cytosol)
   Genes: 1291052_._4_._peg_._1207

149. CDP-diacylglycerol synthetase (n-C16:0) (rxn08309_c), EC 2.7.7.41
   CTP + 1,2-dihexadecanoyl-sn-glycerol 3-phosphate <=> PPi + H+ + CDP-1,2-dihexadecanoylglycerol  (cytosol)
   Genes: 1291052_._4_._peg_._1763

150. [Protein]-L-serine epimerase (rxn06870_c), EC 5.1.1.16
   Protein serine <=> [Protein]-D-serine  (cytosol)
   Genes: 1291052_._4_._peg_._170

151. ADP:D-ribose-5-phosphate adenylyltransferase (rxn00773_c), EC 2.7.7.35
   ADP + ribose-5-phosphate <=> Phosphate + ADPribose  (cytosol)
   Genes: 1291052_._4_._peg_._2736

152. FACOAL170(ISO) (rxn05252_c), EC 6.2.1.3
   ATP + CoA + fa11 => PPi + AMP + fa11coa  (cytosol)
   Genes: 1291052_._4_._peg_._126 or 1291052_._4_._peg_._2630

153. CMP-N-acetylneuraminate:alpha-N-acetylneuraminyl-2,3-beta-D-galactoside alpha-2,8-N-acetylneuraminyltransferase (rxn06728_c), EC 2.4.99.8
   CMP-N-acetylneuraminate + alpha-N-Acetylneuraminyl-2,3-beta-D-galactosyl-R <=> CMP + H+ + alpha-N-Acetylneuraminyl-2,8-alpha-N-acetylneuraminyl-2,3-beta-D- galactosyl-R  (cytosol)
   Genes: 1291052_._4_._peg_._1207

154. Lysolecithin 2,3-acylmutase (rxn02391_c), EC 5.4.1.1
   3-Lysolecithin <=> 2-Lysolecithin  (cytosol)
   Genes: 1291052_._4_._peg_._1010 or 1291052_._4_._peg_._1011

155. FACOAL150(ISO) (rxn05249_c), EC 6.2.1.3
   ATP + CoA + fa3 => PPi + AMP + fa3coa  (cytosol)
   Genes: 1291052_._4_._peg_._126 or 1291052_._4_._peg_._2630

156. CoA,glutathione:NADP+ oxidoreductase (disulfide-forming) (rxn03980_c), EC 1.8.1.10
   NADP + CoA + GSH <=> NADPH + CoA-glutathione  (cytosol)
   Genes: 1291052_._4_._peg_._876

157. isopentadecanoyl-phosphatidate cytidylyltransferase (rxn10223_c), EC 2.7.7.41
   CTP + 1,2-diisopentadecanoyl-sn-glycerol 3-phosphate <=> PPi + H+ + CDP-1,2-diisopentadecanoylglycerol  (cytosol)
   Genes: 1291052_._4_._peg_._1763

158. 6-phospho-beta-D-glucosyl-(1->4)-D-glucose 6-phosphoglucohydrolase (rxn00608_c), EC 3.2.1.86
   H2O + cellobiose 6-phoshate => D-Glucose + D-glucose-6-phosphate  (cytosol)
   Genes: (1291052_._4_._peg_._1320 or 1291052_._4_._peg_._1329 or 1291052_._4_._peg_._1665 or 1291052_._4_._peg_._1666 or 1291052_._4_._peg_._1861) or (1291052_._4_._peg_._1320 or 1291052_._4_._peg_._1329 or 1291052_._4_._peg_._1665 or 1291052_._4_._peg_._1666 or 1291052_._4_._peg_._1861)

159. Undecaprenyl-diphospho-N-acetylmuramoyl-(N-acetylglucosamine)- (rxn03409_c), EC 6.3.1.2
   ATP + NH3 + Undecaprenyl-diphospho-N-acetylmuramoyl--N-acetylglucosamine-L-ala-D-glu-meso-2-6-diaminopimeloyl-D-ala-D-ala => ADP + Phosphate + H+ + Undecaprenyl-diphospho-N-acetylmuramoyl-(N-acetylglucosamine)-L-alanyl-D-glutaminyl-meso-2,6-diaminopimeloyl-D-alanyl-D-alanine  (cytosol)
   Genes: 1291052_._4_._peg_._1227

160. adenylate kinase (Inorganic triphosphate) (rxn10052_c)
   AMP + Triphosphate <=> ADP + PPi  (cytosol)
   Genes: 1291052_._4_._peg_._50

161. rxn04133 (rxn04133_c)
   H2O + 5-Hydroxyisourate => CO2 + H+ + Allantoin  (cytosol)

162. hydrogen peroxide reductase (thioredoxin) (rxn09296_c), EC 1.11.1.-
   H2O2 + trdrd => 2 H2O + trdox  (cytosol)
   Genes: Thioredoxin

163. Cystathionine L-homocysteine-lyase (deaminating) (rxn00950_c), EC 4.4.1.8
   H2O + Cystathionine => NH3 + Pyruvate + Homocysteine  (cytosol)
   Genes: 1291052_._4_._peg_._1934

164. rxn06759 (rxn06759_c), EC 2.4.99.8
   CMP-N-acetylneuraminate + GM1 <=> CMP + H+ + GD1b  (cytosol)
   Genes: 1291052_._4_._peg_._1207

165. CDP-diacylglycerol synthetase (n-C14:0) (rxn08307_c), EC 2.7.7.41
   CTP + 1,2-ditetradecanoyl-sn-glycerol 3-phosphate <=> PPi + H+ + CDP-1,2-ditetradecanoylglycerol  (cytosol)
   Genes: 1291052_._4_._peg_._1763

166. S-Alkyl-L-cysteine S-oxide alkyl-sulfenate-lyase (rxn06517_c), EC 4.4.1.4
   S-Alkyl-L-cysteine S-oxide <=> Dehydroalanine + Alkyl sulfenate  (cytosol)
   Genes: 1291052_._4_._peg_._1934

167. fatty-acid--CoA ligase (octadecenoate) (rxn09448_c)
   ATP + CoA + octadecenoate => PPi + AMP + Octadecenoyl-CoA  (cytosol)
   Genes: 1291052_._4_._peg_._126 or 1291052_._4_._peg_._2630

168. 2-dehydropantoate formaldehyde-lyase (3-methyl-2-oxobutanoate-forming) (rxn00905_c), EC 2.1.2.11, 4.1.2.12
   2-Dehydropantoate <=> Formaldehyde + 3-Methyl-2-oxobutanoate  (cytosol)
   Genes: 1291052_._4_._peg_._813 or 1291052_._4_._peg_._814 or 1291052_._4_._peg_._815

169. formaldehyde:NAD+ oxidoreductase (mycothiol-formylating) (rxn03618_c), EC 1.2.1.-, 1.2.1.66
   NAD + Formaldehyde + Mycothiol <=> NADH + H+ + S-Formylmycothiol  (cytosol)
   Genes: 1291052_._4_._peg_._1949

170. CDP-glycerol:poly(glycerophosphate) glycerophosphotransferase (rxn10192_c), EC 2.7.8.12
   45 CDPglycerol + N-Acetyl-beta-D-mannosaminyl-1,4-N-acetyl-D- glucosaminyldiphosphoundecaprenol => 45 CMP + 45 H+ + Prenol-45n teichoic acid  (cytosol)

171. D-alanine-poly(phosphoribitol) ligase (rxn10191_c), EC 6.1.1.13
   45 ATP + 45 D-Alanine + Prenol-45n teichoic acid => 45 PPi + 45 AMP + 90 H+ + Prenol-45n teichoic acid-alanine substituted  (cytosol)
   Genes: (1291052_._4_._peg_._1675 or 1291052_._4_._peg_._1676) and 1291052_._4_._peg_._1677 and 1291052_._4_._peg_._1680

172. Poly(glycerol-phosphate) alpha-glucosyltransferase (rxn10193_c), EC 2.4.1.52
   45 UDP-glucose + Prenol-45n teichoic acid => 45 UDP + Prenol-45n teichoic acid-glucose substituted  (cytosol)

173. Lysophospholipase L2 (2-acylglycerophosphoethanolamine, n-C18:0) (rxn08843_c), EC 3.1.1.5
   H+ + Glycerophosphoethanolamine + ocdca => H2O + 2-Acyl-sn-glycero-3-phosphoethanolamine (n-C18:0)  (cytosol)

174. Phospholipase A1 (phosphatidylethanolamine, n-C18:0) (periplasm) (rxn09135_c), EC 3.1.1.32
   H+ + ocdca + 2-Acyl-sn-glycero-3-phosphoethanolamine (n-C18:0) => H2O + phosphatidylethanolamine dioctadecanoyl  (cytosol)

175. TECA4S (rxn10197_c)
   H2O + 30 UDP-glucose + 30 UDP-N-acetyl-D-galactosamine => 30 UDP + 30 H+ + 30 UMP + tcam  (cytosol)

176. 2-octaprenyl-6-methoxyphenol hydroxylase (rxn12224_c)
   O2 + 2-Octaprenyl-6-methoxyphenol => H2O + 2-Octaprenyl-6-methoxy-1,4-benzoquinone  (cytosol)

177. Adenosine 3',5'-bisphosphate 3'-phosphohydrolase (rxn00137_c), EC 3.1.3.7
   H2O + Adenosine 3-5-bisphosphate => Phosphate + AMP  (cytosol)

178. trans-hexaprenyltranstransferase (rxn03891_c), EC 2.5.1.-, 2.5.1.30
   Isopentenyldiphosphate + all-trans-Hexaprenyl diphosphate => PPi + H+ + all-trans-Heptaprenyl diphosphate  (cytosol)

179. rxn12008 (rxn12008_c), EC 2.5.1.-
   Isopentenyldiphosphate + all-trans-Heptaprenyl diphosphate => PPi + H+ + Farnesylfarnesylgeraniol  (cytosol)

180. Lysophospholipase L1 (2-acylglycerophosphoglycerol, n-C18:0) (periplasm) (rxn08815_c), EC 3.1.1.5
   H+ + ocdca + Glycerophosphoglycerol => H2O + 1-Acyl-sn-glycero-3-phosphoglycerol octadecanoyl  (cytosol)

181. Phospholipase A2 (phosphatidylglycerol, n-C18:0) (periplasm) (rxn09163_c), EC 3.1.1.4
   H+ + ocdca + 1-Acyl-sn-glycero-3-phosphoglycerol octadecanoyl => H2O + Phosphatidylglycerol dioctadecanoyl  (cytosol)

182. stearoyl-cardiolipin synthase (rxn10336_c)
   2 Phosphatidylglycerol dioctadecanoyl => Glycerol + Stearoylcardiolipin (B. subtilis)  (cytosol)

183. 2-octaprenylphenol hydroxylase (rxn12225_c)
   O2 + 2 2-Octaprenylphenol => 2 2-Octaprenyl-6-hydroxyphenol  (cytosol)

184. Methyltransferase (rxn11944_c), EC 2.1.1.-
   S-Adenosyl-L-methionine + Tetrahydropteroyltri-L-glutamate => S-Adenosyl-homocysteine + H+ + 5-Methyltetrahydropteroyltri-L-glutamate  (cytosol)
   Genes: 1291052_._4_._peg_._2178 or 1291052_._4_._peg_._2768 or 1291052_._4_._peg_._2769 or 1291052_._4_._peg_._2770

185. S-adenosylmethione:2-demthylmenaquinone methyltransferase (menaquinone 7) (rxn13661_c)
   S-Adenosyl-homocysteine + H+ + Menaquinone 7 => S-Adenosyl-L-methionine + 2dmmq7  (cytosol)

186. S-adenosylmethione:2-demethylmenaquinone methyltransferase (rxn10094_c)
   S-Adenosyl-L-methionine + 2-Demethylmenaquinone 8 => S-Adenosyl-homocysteine + H+ + Menaquinone 8  (cytosol)

187. L-Lactate dehydrogenase (menaquinone) (rxn08793_c), EC 1.1.2.3
   L-Lactate + Menaquinone 8 => Pyruvate + Menaquinol 8  (cytosol)
   Genes: 1291052_._4_._peg_._2621

188. 1,4-dihydroxy-2-naphthoate octaprenyltransferase (rxn05267_c)
   NADH + CO2 + PPi + H+ + 2dmmq7 => NAD + 1-4-Dihydroxy-2-naphthoate + all-trans-Heptaprenyl diphosphate  (cytosol)

189. 15-methyl-3-oxo-hexa-decanoyl-ACP:NADP+ oxidoreductase (rxn05405_c), EC 1.1.1.0
   NADPH + H+ + 15-methyl-3-oxo-hexa-decanoyl-ACP => NADP + 15-methyl-3-hydroxy-hexa-decanoyl-ACP  (cytosol)

190. 15-methyl-3-hydroxy-hexa-decanoyl-ACP hydro-lyase (rxn05406_c), EC 4.2.1.0
   15-methyl-3-hydroxy-hexa-decanoyl-ACP => H2O + 15-methyl-trans-hexa-dec-2-enoyl-ACP  (cytosol)

191. 15-methyl-trans-hexa-dec-2-enoyl-ACP:NADP+ oxidoreductase (A-specific) (rxn05407_c), EC 1.3.1.0
   NADPH + H+ + 15-methyl-trans-hexa-dec-2-enoyl-ACP => NADP + 15-methyl-hexa-decanoyl-ACP  (cytosol)

192. 15-methyl-hexa-decanoyl-ACP:[acyl-carrier-protein] transferase (rxn05454_c), EC 2.3.1.0
   CoA + 2 H+ + 15-methyl-hexa-decanoyl-ACP => fa11coa + ACP  (cytosol)

193. 3-methylbutanoyl-CoA:[acyl-carrier-protein] transferase (rxn05383_c), EC 2.3.1.0
   Isovaleryl-CoA + ACP => CoA + H+ + isovaleryl-ACP  (cytosol)

194. 3-methylbutanoyl-ACP:malonyl-[acyl-carrier-protein] C-acyltransferase (decarboxylating) (rxn05384_c), EC 2.3.1.0
   Malonyl-acyl-carrierprotein- + isovaleryl-ACP => CO2 + ACP + 5-methyl-3-oxo-hexanoyl-ACP  (cytosol)

195. 2-methylbutanoyl-CoA:[acyl-carrier-protein] transferase (rxn05358_c), EC 2.3.1.0
   2-Methylbutyryl-CoA + ACP => CoA + H+ + 2-methylbutyryl-ACP  (cytosol)

196. 4-methyl-3-oxo-hexanoyl-ACP:malonyl-[acyl-carrier-protein] C-acyltransferase (decarboxylating) (rxn05359_c), EC 2.3.1.0
   Malonyl-acyl-carrierprotein- + 2-methylbutyryl-ACP => CO2 + ACP + 4-methyl-3-oxo-hexanoyl-ACP  (cytosol)

197. Fatty acid biosynthesis (n-C18:0) (rxn10954_c)
   8 H2O + 16 NADP + 7 CO2 + 7 ACP + Octadecanoyl-ACP => 16 NADPH + 15 H+ + Acetoacetyl-ACP + 7 Malonyl-acyl-carrierprotein-  (cytosol)

198. 7-methyl-octanoyl-ACP:malonyl-[acyl-carrier-protein] C-acyltransferase (decarboxylating) (rxn05392_c), EC 2.3.1.0
   Malonyl-acyl-carrierprotein- + 7-methyl-octanoyl-ACP => CO2 + ACP + 9-methyl-3-oxo-decanoyl-ACP  (cytosol)

199. 9-methyl-3-oxo-decanoyl-ACP:NADP+ oxidoreductase (rxn05393_c), EC 1.1.1.0
   NADPH + H+ + 9-methyl-3-oxo-decanoyl-ACP => NADP + 9-methyl-3-hydroxy-decanoyl-ACP  (cytosol)

200. 9-methyl-3-hydroxy-decanoyl-ACP hydro-lyase (rxn05394_c), EC 4.2.1.0
   9-methyl-3-hydroxy-decanoyl-ACP => H2O + 9-methyl-trans-dec-2-enoyl-ACP  (cytosol)

201. 9-methyl-trans-dec-2-enoyl-ACP:NADP+ oxidoreductase (A-specific) (rxn05395_c), EC 1.3.1.0
   NADPH + H+ + 9-methyl-trans-dec-2-enoyl-ACP => NADP + 9-methyl-decanoyl-ACP  (cytosol)

202. 9-methyl-decanoyl-ACP:malonyl-[acyl-carrier-protein] C-acyltransferase (decarboxylating) (rxn05396_c), EC 2.3.1.0
   Malonyl-acyl-carrierprotein- + 9-methyl-decanoyl-ACP => CO2 + ACP + 11-methyl-3-oxo-dodecanoyl-ACP  (cytosol)

203. 11-methyl-3-oxo-dodecanoyl-ACP:NADP+ oxidoreductase (rxn05397_c), EC 1.1.1.0
   NADPH + H+ + 11-methyl-3-oxo-dodecanoyl-ACP => NADP + 11-methyl-3-hydroxy-dodecanoyl-ACP  (cytosol)

204. 11-methyl-3-hydroxy-dodecanoyl-ACP hydro-lyase (rxn05398_c), EC 4.2.1.0
   11-methyl-3-hydroxy-dodecanoyl-ACP => H2O + 11-methyl-trans-dodec-2-enoyl-ACP  (cytosol)

205. 11-methyl-trans-dodec-2-enoyl-ACP:NADP+ oxidoreductase (A-specific) (rxn05399_c), EC 1.3.1.0
   NADPH + H+ + 11-methyl-trans-dodec-2-enoyl-ACP => NADP + 11-methyl-dodecanoyl-ACP  (cytosol)

206. 11-methyl-dodecanoyl-ACP:malonyl-[acyl-carrier-protein] C-acyltransferase (decarboxylating) (rxn05400_c), EC 2.3.1.0
   Malonyl-acyl-carrierprotein- + 11-methyl-dodecanoyl-ACP => CO2 + ACP + 13-methyl-3-oxo-tetra-decanoyl-ACP  (cytosol)

207. 13-methyl-3-oxo-tetra-decanoyl-ACP:NADP+ oxidoreductase (rxn05401_c), EC 1.1.1.0
   NADPH + H+ + 13-methyl-3-oxo-tetra-decanoyl-ACP => NADP + 13-methyl-3-hydroxy-tetra-decanoyl-ACP  (cytosol)

208. 13-methyl-3-hydroxy-tetra-decanoyl-ACP hydro-lyase (rxn05402_c), EC 4.2.1.0
   13-methyl-3-hydroxy-tetra-decanoyl-ACP => H2O + 13-methyl-trans-tetra-dec-2-enoyl-ACP  (cytosol)

209. 13-methyl-trans-tetra-dec-2-enoyl-ACP:NADP+ oxidoreductase (A-specific) (rxn05403_c), EC 1.3.1.0
   NADPH + H+ + 13-methyl-trans-tetra-dec-2-enoyl-ACP => NADP + 13-methyl-tetra-decanoyl-ACP  (cytosol)

210. 13-methyl-tetra-decanoyl-ACP:malonyl-[acyl-carrier-protein] C-acyltransferase (decarboxylating) (rxn05404_c), EC 2.3.1.0
   Malonyl-acyl-carrierprotein- + 13-methyl-tetra-decanoyl-ACP => CO2 + ACP + 15-methyl-3-oxo-hexa-decanoyl-ACP  (cytosol)

211. 10-methyl-dodecanoyl-ACP:malonyl-[acyl-carrier-protein] C-acyltransferase (decarboxylating) (rxn05375_c), EC 2.3.1.0
   Malonyl-acyl-carrierprotein- + 10-methyl-dodecanoyl-ACP => CO2 + ACP + 12-methyl-3-oxo-tetra-decanoyl-ACP  (cytosol)

212. 12-methyl-3-oxo-tetra-decanoyl-ACP:NADP+ oxidoreductase (rxn05376_c), EC 1.1.1.0
   NADPH + H+ + 12-methyl-3-oxo-tetra-decanoyl-ACP => NADP + 12-methyl-3-hydroxy-tetra-decanoyl-ACP  (cytosol)

213. 12-methyl-3-hydroxy-tetra-decanoyl-ACP hydro-lyase (rxn05377_c), EC 4.2.1.0
   12-methyl-3-hydroxy-tetra-decanoyl-ACP => H2O + 12-methyl-trans-tetra-dec-2-enoyl-ACP  (cytosol)

214. 12-methyl-trans-tetra-dec-2-enoyl-ACP:NADP+ oxidoreductase (A-specific) (rxn05378_c), EC 1.3.1.0
   NADPH + H+ + 12-methyl-trans-tetra-dec-2-enoyl-ACP => NADP + 12-methyl-tetra-decanoyl-ACP  (cytosol)

215. 12-methyl-tetra-decanoyl-ACP:malonyl-[acyl-carrier-protein] C-acyltransferase (decarboxylating) (rxn05379_c), EC 2.3.1.0
   Malonyl-acyl-carrierprotein- + 12-methyl-tetra-decanoyl-ACP => CO2 + ACP + 14-methyl-3-oxo-hexa-decanoyl-ACP  (cytosol)

216. 14-methyl-3-oxo-hexa-decanoyl-ACP:NADP+ oxidoreductase (rxn05380_c), EC 1.1.1.0
   NADPH + H+ + 14-methyl-3-oxo-hexa-decanoyl-ACP => NADP + 14-methyl-3-hydroxy-hexa-decanoyl-ACP  (cytosol)

217. 14-methyl-3-hydroxy-hexa-decanoyl-ACP hydro-lyase (rxn05381_c), EC 4.2.1.0
   14-methyl-3-hydroxy-hexa-decanoyl-ACP => H2O + 14-methyl-trans-hexa-dec-2-enoyl-ACP  (cytosol)

218. 14-methyl-trans-hexa-dec-2-enoyl-ACP:NADP+ oxidoreductase (A-specific) (rxn05382_c), EC 1.3.1.0
   NADPH + H+ + 14-methyl-trans-hexa-dec-2-enoyl-ACP => NADP + 14-methyl-hexa-decanoyl-ACP  (cytosol)

219. 14-methyl-hexa-decanoyl-ACP:[acyl-carrier-protein] transferase (rxn05452_c), EC 2.3.1.0
   CoA + 2 H+ + 14-methyl-hexa-decanoyl-ACP => fa12coa + ACP  (cytosol)

220. 4-methyl-hexanoyl-ACP:malonyl-[acyl-carrier-protein] C-acyltransferase (decarboxylating) (rxn05363_c), EC 2.3.1.0
   Malonyl-acyl-carrierprotein- + 4-methyl-hexanoyl-ACP => CO2 + ACP + 6-methyl-3-oxo-octanoyl-ACP  (cytosol)

221. 6-methyl-3-oxo-octanoyl-ACP:NADP+ oxidoreductase (rxn05364_c), EC 1.1.1.0
   NADPH + H+ + 6-methyl-3-oxo-octanoyl-ACP => NADP + 6-methyl-3-hydroxy-octanoyl-ACP  (cytosol)

222. 6-methyl-3-hydroxy-octanoyl-ACP hydro-lyase (rxn05365_c), EC 4.2.1.0
   6-methyl-3-hydroxy-octanoyl-ACP => H2O + 6-methyl-trans-oct-2-enoyl-ACP  (cytosol)

223. 6-methyl-trans-oct-2-enoyl-ACP:NADP+ oxidoreductase (A-specific) (rxn05366_c), EC 1.3.1.0
   NADPH + H+ + 6-methyl-trans-oct-2-enoyl-ACP => NADP + 6-methyl-octanoyl-ACP  (cytosol)

224. 6-methyl-octanoyl-ACP:malonyl-[acyl-carrier-protein] C-acyltransferase (decarboxylating) (rxn05367_c), EC 2.3.1.0
   Malonyl-acyl-carrierprotein- + 6-methyl-octanoyl-ACP => CO2 + ACP + 8-methyl-3-oxo-decanoyl-ACP  (cytosol)

225. 8-methyl-3-oxo-decanoyl-ACP:NADP+ oxidoreductase (rxn05368_c), EC 1.1.1.0
   NADPH + H+ + 8-methyl-3-oxo-decanoyl-ACP => NADP + 8-methyl-3-hydroxy-decanoyl-ACP  (cytosol)

226. 8-methyl-3-hydroxy-decanoyl-ACP hydro-lyase (rxn05369_c), EC 4.2.1.0
   8-methyl-3-hydroxy-decanoyl-ACP => H2O + 8-methyl-trans-dec-2-enoyl-ACP  (cytosol)

227. 8-methyl-trans-dec-2-enoyl-ACP:NADP+ oxidoreductase (A-specific) (rxn05370_c), EC 1.3.1.0
   NADPH + H+ + 8-methyl-trans-dec-2-enoyl-ACP => NADP + 8-methyl-decanoyl-ACP  (cytosol)

228. 8-methyl-decanoyl-ACP:malonyl-[acyl-carrier-protein] C-acyltransferase (decarboxylating) (rxn05371_c), EC 2.3.1.0
   Malonyl-acyl-carrierprotein- + 8-methyl-decanoyl-ACP => CO2 + ACP + 10-methyl-3-oxo-dodecanoyl-ACP  (cytosol)

229. 10-methyl-3-oxo-dodecanoyl-ACP:NADP+ oxidoreductase (rxn05372_c), EC 1.1.1.0
   NADPH + H+ + 10-methyl-3-oxo-dodecanoyl-ACP => NADP + 10-methyl-3-hydroxy-dodecanoyl-ACP  (cytosol)

230. 10-methyl-3-hydroxy-dodecanoyl-ACP hydro-lyase (rxn05373_c), EC 4.2.1.0
   10-methyl-3-hydroxy-dodecanoyl-ACP => H2O + 10-methyl-trans-dodec-2-enoyl-ACP  (cytosol)

231. 10-methyl-trans-dodec-2-enoyl-ACP:NADP+ oxidoreductase (A-specific) (rxn05374_c), EC 1.3.1.0
   NADPH + H+ + 10-methyl-trans-dodec-2-enoyl-ACP => NADP + 10-methyl-dodecanoyl-ACP  (cytosol)

232. 5-methyl-hexanoyl-ACP:malonyl-[acyl-carrier-protein] C-acyltransferase (decarboxylating) (rxn05388_c), EC 2.3.1.0
   Malonyl-acyl-carrierprotein- + 5-methyl-hexanoyl-ACP => CO2 + ACP + 7-methyl-3-oxo-octanoyl-ACP  (cytosol)

233. 7-methyl-3-oxo-octanoyl-ACP:NADP+ oxidoreductase (rxn05389_c), EC 1.1.1.0
   NADPH + H+ + 7-methyl-3-oxo-octanoyl-ACP => NADP + 7-methyl-3-hydroxy-octanoyl-ACP  (cytosol)

234. 7-methyl-3-hydroxy-octanoyl-ACP hydro-lyase (rxn05390_c), EC 4.2.1.0
   7-methyl-3-hydroxy-octanoyl-ACP => H2O + 7-methyl-trans-oct-2-enoyl-ACP  (cytosol)

235. 7-methyl-trans-oct-2-enoyl-ACP:NADP+ oxidoreductase (A-specific) (rxn05391_c), EC 1.3.1.0
   NADPH + H+ + 7-methyl-trans-oct-2-enoyl-ACP => NADP + 7-methyl-octanoyl-ACP  (cytosol)

236. 4-methyl-3-oxo-hexanoyl-ACP:NADP+ oxidoreductase (rxn05360_c), EC 1.1.1.0
   NADPH + H+ + 4-methyl-3-oxo-hexanoyl-ACP => NADP + 4-methyl-3-hydroxy-hexanoyl-ACP  (cytosol)

237. 4-methyl-3-hydroxy-hexanoyl-ACP hydro-lyase (rxn05361_c), EC 4.2.1.0
   4-methyl-3-hydroxy-hexanoyl-ACP => H2O + 4-methyl-trans-hex-2-enoyl-ACP  (cytosol)

238. 4-methyl-trans-hex-2-enoyl-ACP:NADP+ oxidoreductase (A-specific) (rxn05362_c), EC 1.3.1.0
   NADPH + H+ + 4-methyl-trans-hex-2-enoyl-ACP => NADP + 4-methyl-hexanoyl-ACP  (cytosol)

239. 5-methyl-3-oxo-hexanoyl-ACP:NADP+ oxidoreductase (rxn05385_c), EC 1.1.1.0
   NADPH + H+ + 5-methyl-3-oxo-hexanoyl-ACP => NADP + 5-methyl-3-hydroxy-hexanoyl-ACP  (cytosol)

240. 5-methyl-3-hydroxy-hexanoyl-ACP hydro-lyase (rxn05386_c), EC 4.2.1.0
   5-methyl-3-hydroxy-hexanoyl-ACP => H2O + 5-methyl-trans-hex-2-enoyl-ACP  (cytosol)

241. 5-methyl-trans-hex-2-enoyl-ACP:NADP+ oxidoreductase (A-specific) (rxn05387_c), EC 1.3.1.0
   NADPH + H+ + 5-methyl-trans-hex-2-enoyl-ACP => NADP + 5-methyl-hexanoyl-ACP  (cytosol)